YK0001 (franciscozorrilla/melanie_screen_GEMs): Arginine and proline metabolism
Organism: an organism or community that the file does not name
23 reactions and 17 genes.
The model file names no subsystems; reactions are grouped by the subsystem or pathway that their identifiers have in BiGG, VMH, KEGG or MetaCyc, so a group may be only a fragment of its pathway.

1. Acetylornithine deacetylase, EC 3.5.1.16
   N2-Acetyl-L-ornithine + H2O -> Acetate + Ornithine  (cytosol)
   Genes: NZ_CP059048_1_443

2. Ornithine carbamoyltransferase, EC 2.1.3.3
   Carbamoyl phosphate + Ornithine <-> L-Citrulline + H+ + Phosphate  (cytosol)
   Genes: NZ_CP059048_1_1721 or NZ_CP059048_1_2086

3. Argininosuccinate synthase, EC 6.3.4.5
   L-Aspartate + ATP + L-Citrulline -> AMP + N(omega)-(L-Arginino)succinate + H+ + Diphosphate  (cytosol)
   Genes: NZ_CP059048_1_88

4. Argininosuccinate lyase, EC 4.3.2.1
   N(omega)-(L-Arginino)succinate <-> L-Arginine + Fumarate  (cytosol)
   Genes: NZ_CP059048_1_89

5. Adenosylmethionine decarboxylase, EC 4.1.1.50
   S-Adenosyl-L-methionine + H+ -> S-Adenosylmethioninamine + CO2  (cytosol)

6. Spermidine synthase, EC 2.5.1.16
   S-Adenosylmethioninamine + Putrescine -> 5-Methylthioadenosine + H+ + Spermidine  (cytosol)

7. Methylthioadenosine nucleosidase, EC 3.2.2.9
   5-Methylthioadenosine + H2O -> 5-Methylthio-D-ribose + Adenine  (cytosol)
   Genes: NZ_CP059048_1_1908

8. 5-methylthioribose kinase, EC 2.7.1.100
   5-Methylthio-D-ribose + ATP -> ADP + H+ + 5-Methylthio-5-deoxy-D-ribose 1-phosphate  (cytosol)

9. 5-methylthioribose-1-phosphate isomerase, EC 5.3.1.23
   5-Methylthio-5-deoxy-D-ribose 1-phosphate <-> 5-Methylthio-5-deoxy-D-ribulose 1-phosphate  (cytosol)

10. 5-Methylthio-5-deoxy-D-ribulose 1-phosphate dehydratase, EC 4.2.1.109
   5-Methylthio-5-deoxy-D-ribulose 1-phosphate -> H2O + 2,3-diketo-5-methylthio-1-phosphopentane  (cytosol)

11. 2,3-diketo-5-methylthio-1-phosphopentane degradation reaction
   3 H2O + 2 NAD+ + 2,3-diketo-5-methylthio-1-phosphopentane -> Formate + 4 H+ + 2 NADH + Phosphate + 2-keto-4-methylthiobutyrate  (cytosol)

12. 2-keto-4-methylthiobutyrate transamination, EC 2.6.1.5, 2.6.1.57
   L-Glutamate + 2-keto-4-methylthiobutyrate -> 2-Oxoglutarate + L-Methionine  (cytosol)
   Genes: NZ_CP059048_1_1865

13. Acetylornithine transaminase, EC 2.6.1.11
   N2-Acetyl-L-ornithine + 2-Oxoglutarate <-> N-Acetyl-L-glutamate 5-semialdehyde + L-Glutamate  (cytosol)
   Genes: NZ_CP059048_1_720

14. N-acetyl-g-glutamyl-phosphate reductase, EC 1.2.1.38
   N-Acetyl-L-glutamate 5-semialdehyde + NADP+ + Phosphate <-> N-Acetyl-L-glutamyl 5-phosphate + H+ + NADPH  (cytosol)
   Genes: NZ_CP059048_1_718

15. N-acetylornithine deacetylase
   N-Acetyl-L-glutamate 5-semialdehyde + H2O -> Acetate + L-Glutamate 5-semialdehyde  (cytosol)
   Genes: NZ_CP059048_1_443

16. L-glutamate 5-semialdehyde dehydratase (spontaneous)
   L-Glutamate 5-semialdehyde -> 1-Pyrroline-5-carboxylate + H+ + H2O  (cytosol)
   Genes: none (spontaneous)

17. Pyrroline-5-carboxylate reductase, EC 1.5.1.2
   1-Pyrroline-5-carboxylate + 2 H+ + NADPH -> NADP+ + L-Proline  (cytosol)
   Genes: NZ_CP059048_1_1504 or NZ_CP059048_1_1912

18. Pyrroline-5-carboxylate reductase(nadh), EC 1.5.99.8
   1-Pyrroline-5-carboxylate + 2 H+ + NADH -> NAD+ + L-Proline  (cytosol)
   Genes: NZ_CP059048_1_1504

19. N-acetylglutamate synthase, EC 2.3.1.1
   Acetyl-CoA + L-Glutamate -> N-Acetyl-L-glutamate + CoA + H+  (cytosol)
   Genes: NZ_CP059048_1_719

20. Acetylglutamate kinase, EC 2.7.2.8
   N-Acetyl-L-glutamate + ATP -> N-Acetyl-L-glutamyl 5-phosphate + ADP  (cytosol)
   Genes: NZ_CP059048_1_721

21. Glutamate 5-kinase, EC 2.7.2.11
   ATP + L-Glutamate -> ADP + L-Glutamate 5-phosphate  (cytosol)
   Genes: NZ_CP059048_1_1570

22. Glutamate-5-semialdehyde dehydrogenase, EC 1.2.1.41
   L-Glutamate 5-phosphate + H+ + NADPH -> L-Glutamate 5-semialdehyde + NADP+ + Phosphate  (cytosol)
   Genes: NZ_CP059048_1_1569

23. Carbamoyl-phosphate synthase (glutamine-hydrolysing), EC 6.3.5.5
   2 ATP + L-Glutamine + H2O + Bicarbonate -> 2 ADP + Carbamoyl phosphate + L-Glutamate + 2 H+ + Phosphate  (cytosol)
   Genes: NZ_CP059048_1_1352 and NZ_CP059048_1_1562

Genes: NZ_CP059048_1_721, NZ_CP059048_1_719, NZ_CP059048_1_443, NZ_CP059048_1_720, NZ_CP059048_1_718, NZ_CP059048_1_89, NZ_CP059048_1_88, NZ_CP059048_1_1352, NZ_CP059048_1_1562, NZ_CP059048_1_1569, NZ_CP059048_1_1570, NZ_CP059048_1_1908, NZ_CP059048_1_1721, NZ_CP059048_1_2086, NZ_CP059048_1_1504, NZ_CP059048_1_1912, NZ_CP059048_1_1865